One subsystem of Mada85 (Talon-Jost/SynCom), a genome-scale metabolic model of an organism or community that the file does not name: 3 reactions and 6 genes.

- H+ + NADH + Maleylacetate => NAD + 3-Oxoadipate in the cytosol. 3-oxoadipate:NAD+ oxidoreductase (EC 1.3.1.32), encoded by gnl_DSMZ_unitig_0_quiver_consensus_1029175_1030635 or gnl_DSMZ_unitig_0_quiver_consensus_1041506_1042924 or gnl_DSMZ_unitig_0_quiver_consensus_1611197_1609722 or gnl_DSMZ_unitig_0_quiver_consensus_2522823_2521333 or gnl_DSMZ_unitig_0_quiver_consensus_2972428_2973930 or gnl_DSMZ_unitig_0_quiver_consensus_3159363_3157924.
- H+ + NADPH + Maleylacetate => NADP + 3-Oxoadipate in the cytosol. 3-oxoadipate:NADP+ oxidoreductase (EC 1.3.1.32), encoded by gnl_DSMZ_unitig_0_quiver_consensus_1029175_1030635 or gnl_DSMZ_unitig_0_quiver_consensus_1041506_1042924 or gnl_DSMZ_unitig_0_quiver_consensus_1611197_1609722 or gnl_DSMZ_unitig_0_quiver_consensus_2522823_2521333 or gnl_DSMZ_unitig_0_quiver_consensus_2972428_2973930 or gnl_DSMZ_unitig_0_quiver_consensus_3159363_3157924.
- H+ + NADH + 5-Methylmaleylacetate => NAD + 2-Methyl-3-oxoadipate in the cytosol. maleylacetate reductase (EC 1.3.1.32), encoded by gnl_DSMZ_unitig_0_quiver_consensus_1029175_1030635 or gnl_DSMZ_unitig_0_quiver_consensus_1041506_1042924 or gnl_DSMZ_unitig_0_quiver_consensus_1611197_1609722 or gnl_DSMZ_unitig_0_quiver_consensus_2522823_2521333 or gnl_DSMZ_unitig_0_quiver_consensus_2972428_2973930 or gnl_DSMZ_unitig_0_quiver_consensus_3159363_3157924.

Subsystem: chlorosalicylate degradation